MDAMB_231 (SysBioChalmers/EnzymeConstrained_humanModels): Lysine metabolism
Organism: Homo sapiens
27 reactions and 51 genes.

1. HMR_4239, EC 1.2.4.2
   2-oxoadipate + CoA + NAD+ => CO2 + glutaryl-CoA + NADH  (mitochondria)
   Genes: DLD and DLST and OGDH
   Evidence: PMID 10676873

2. HMR_4596, EC 2.6.1.39
   2-oxoadipate + glutamate <=> AKG + L-2-aminoadipate  (cytosol)
   Genes: AADAT
   Evidence: PMID 8087205

3. HMR_6979, EC 1.14.11.8
   AKG + N6,N6,N6-trimethyl-L-lysine + O2 => 3-hydroxy-N6,N6,N6-trimethyl-L-lysine + CO2 + succinate  (cytosol)
   Genes: TMLHE

4. HMR_6980, EC 2.1.2.1
   3-hydroxy-N6,N6,N6-trimethyl-L-lysine + H+ => 4-trimethylammoniobutanal + glycine  (cytosol)
   Genes: SHMT2

5. HMR_6981, EC 1.2.1.47
   4-trimethylammoniobutanal + H2O + NAD+ => gamma-butyrobetaine + 2 H+ + NADH  (cytosol)
   Genes: ALDH9A1

6. HMR_6982, EC 1.4.11.1
   AKG + gamma-butyrobetaine + O2 => CO2 + L-carnitine + succinate  (cytosol)
   Genes: BBOX1

7. HMR_6983, EC 1.14.11.4
   [protein]-L-lysine + AKG + 2 H+ + O2 => CO2 + H2O + procollagen-5-hydroxy-L-lysine + succinate  (cytosol)
   Genes: PLOD1 or PLOD3 or PLOD2 or CERCAM

8. HMR_6984, EC 2.4.1.50
   procollagen-5-hydroxy-L-lysine + UDP-galactose => 5-(D-galactosyloxy)-L-lysine-procollagen + H+ + UDP  (cytosol)
   Genes: PLOD3 or COLGALT1 or COLGALT2

9. HMR_6985, EC 2.4.1.66
   5-(D-galactosyloxy)-L-lysine-procollagen + UDP-glucose => 1,2-D-glucosyl-5-D-(galactosyloxy)-L-lysine-procollagen + H+ + UDP  (cytosol)
   Genes: PLOD3

10. HMR_4599, EC 1.2.4.2
   2-oxoadipate + H+ + lipoamide => CO2 + S-glutaryldihydrolipoamide  (mitochondria)
   Genes: OGDH or DHTKD1
   Evidence: PMID 10676873

11. HMR_6415, EC 2.3.1.61
   CoA + S-glutaryldihydrolipoamide => dihydrolipoamide + glutaryl-CoA  (mitochondria)
   Genes: DLST
   Evidence: PMID 9620315

12. HMR_4740, EC 1.14.17.1
   1-piperideine-6-carboxylate + H+ + H2O <=> 2-aminoadipate 6-semialdehyde  (cytosol)
   Genes: MOXD1
   Evidence: PMID 3443096, 7759508, 9763470

13. HMR_4737, EC 1.2.1.31
   2-aminoadipate 6-semialdehyde + H2O + NAD+ => 2 H+ + L-2-aminoadipate + NADH  (cytosol)
   Genes: ALDH7A1
   Evidence: PMID 2160277

14. HMR_6974
   lysine => [protein]-L-lysine + H2O  (cytosol)

15. HMR 6975 (HMR_6975), EC 2.1.1.43
   [protein]-L-lysine + SAM => [protein]-N6-methyl-L-lysine + SAH  (cytosol)
   Genes: (KMT2C and KMT2B) or (KMT2C and KMT2D) or KMT2E or SETD1A or SUV39H1 or DOT1L or NSD2 or KMT5B or ASH1L or KMT2A or KMT5C or SETDB2 or SETD1B or SETDB1 or ENSG00000145391 or NSD3 or SUV39H2 or NSD1 or SETMAR or EHMT1 or SETD2 or KMT5A or SMYD3 or EHMT2

16. S-Adenosyl-L-Methionine:Cytochrome-C-L-Lysine N6-Methyltransferase (HMR_6976), EC 2.1.1.43
   [protein]-N6-methyl-L-lysine + SAM => [protein]-N6,N6-dimethyl-L-lysine + SAH  (cytosol)
   Genes: (KMT2C and KMT2B) or (KMT2C and KMT2D) or KMT2E or SETD1A or SUV39H1 or DOT1L or NSD2 or KMT5B or ASH1L or KMT2A or KMT5C or SETDB2 or SETD1B or SETDB1 or ENSG00000145391 or NSD3 or SUV39H2 or NSD1 or SETMAR or EHMT1 or SETD2 or KMT5A or SMYD3 or EHMT2

17. S-Adenosyl-L-Methionine:Cytochrome-C-L-Lysine N6-Methyltransferase (HMR_6977), EC 2.1.1.43
   [protein]-N6,N6-dimethyl-L-lysine + SAM => [protein]-N6,N6,N6-trimethyl-L-lysine + SAH  (cytosol)
   Genes: (KMT2C and KMT2B) or (KMT2C and KMT2D) or KMT2E or SETD1A or SUV39H1 or DOT1L or NSD2 or KMT5B or ASH1L or KMT2A or KMT5C or SETDB2 or SETD1B or SETDB1 or ENSG00000145391 or NSD3 or SUV39H2 or NSD1 or SETMAR or EHMT1 or SETD2 or KMT5A or SMYD3 or EHMT2

18. Signal Peptidase I (HMR_6978), EC 3.4.21.89, 3.4.-.-
   [protein]-N6,N6,N6-trimethyl-L-lysine + H2O => 2 H+ + N6,N6,N6-trimethyl-L-lysine  (cytosol)
   Genes: SPCS1 and SPCS2 and SPCS3 and SEC11A and SEC11C

19. HMR_8025, EC 2.1.1.43
   [protein]-L-lysine + SAM => histone-N6-methyl-L-lysine + SAH  (nucleus)
   Genes: (KMT2C and KMT2B) or (KMT2C and KMT2D) or KMT2E or SETD1A or SUV39H1 or DOT1L or EZH2 or EZH1 or NSD2 or KMT5B or ASH1L or KMT2A or KMT5C or SETDB2 or SETD1B or SETDB1 or ENSG00000145391 or NSD3 or SUV39H2 or NSD1 or SETMAR or EHMT1 or SETD2 or KMT5A or EHMT2

20. HMR_8026, EC 2.1.1.43
   histone-N6-methyl-L-lysine + SAM => [protein]-N6,N6-dimethyl-L-lysine + SAH  (nucleus)
   Genes: (KMT2C and KMT2B) or (KMT2C and KMT2D) or KMT2E or SETD1A or SUV39H1 or DOT1L or EZH2 or EZH1 or NSD2 or KMT5B or ASH1L or KMT2A or KMT5C or SETDB2 or SETD1B or SETDB1 or ENSG00000145391 or NSD3 or SUV39H2 or NSD1 or SETMAR or EHMT1 or SETD2 or KMT5A or EHMT2

21. HMR_8027, EC 2.1.1.43
   [protein]-N6,N6-dimethyl-L-lysine + SAM => [protein]-N6,N6,N6-trimethyl-L-lysine + SAH  (nucleus)
   Genes: (KMT2C and KMT2B) or (KMT2C and KMT2D) or KMT2E or SETD1A or SUV39H1 or DOT1L or EZH2 or EZH1 or NSD2 or KMT5B or ASH1L or KMT2A or KMT5C or SETDB2 or SETD1B or SETDB1 or ENSG00000145391 or NSD3 or SUV39H2 or NSD1 or SETMAR or EHMT1 or SETD2 or KMT5A or EHMT2

22. HMR_8029, EC 3.4.21.89, 3.4.-.-
   [protein]-N6,N6,N6-trimethyl-L-lysine + H2O => H+ + N6,N6,N6-trimethyl-L-lysine + peptide sans lysine  (endoplasmic reticulum)
   Genes: SPCS1 and SPCS2 and SPCS3 and SEC11A and SEC11C

23. HMR_4288, EC 1.5.1.8
   AKG + H+ + lysine + NADPH => H2O + NADP+ + saccharopine  (mitochondria)
   Genes: AASS

24. HMR_4667, EC 1.5.1.9
   H2O + NAD+ + saccharopine => 2-aminoadipate 6-semialdehyde + glutamate + H+ + NADH  (mitochondria)
   Genes: AASS or SCCPDH
   Evidence: PMID 235294, 4774398

25. HMR_4739, EC 1.2.1.31
   2-aminoadipate 6-semialdehyde + H2O + NAD+ => 2 H+ + L-2-aminoadipate + NADH  (mitochondria)
   Genes: ALDH7A1

26. HMR_4597, EC 2.6.1.39
   2-oxoadipate + glutamate <=> AKG + L-2-aminoadipate  (mitochondria)
   Genes: AADAT
   Evidence: PMID 8087205

27. HMR_4668, EC 1.5.1.10
   H2O + NADP+ + saccharopine => 2-aminoadipate 6-semialdehyde + glutamate + H+ + NADPH  (mitochondria)
   Genes: AASS
   Evidence: PMID 2117549